Glycine, serine and threonine metabolism in Limosilactobacillus reuteri
Subsystem of Lactobacillus reuteri strain 609i (Tjmoutinho/Lactobacillus), a genome-scale metabolic model of Limosilactobacillus reuteri. It holds 14 reactions and 16 genes.
The model file names no subsystems; reactions are grouped by the subsystem or pathway that their identifiers have in BiGG, VMH, KEGG or MetaCyc, so a group may be only a fragment of its pathway.

1. ATP:L-aspartate 4-phosphotransferase (rxn00337_c), EC 2.7.2.4
   ATP + L-Aspartate <=> ADP + 4-Phospho-L-aspartate  (cytosol)
   Genes: 1598_._316_._peg_._1469

2. L-Aspartate-4-semialdehyde:NADP+ oxidoreductase (phosphorylating) (rxn01643_c), EC 1.2.1.11
   NADPH + H+ + 4-Phospho-L-aspartate => NADP + Phosphate + L-Aspartate4-semialdehyde  (cytosol)
   Genes: 1598_._316_._peg_._1462 or 1598_._316_._peg_._1462

3. L-Homoserine:NAD+ oxidoreductase (rxn01301_c), EC 1.1.1.3
   NAD + L-Homoserine <=> NADH + H+ + L-Aspartate4-semialdehyde  (cytosol)
   Genes: 1598_._316_._peg_._1118 or 1598_._316_._peg_._1118

4. L-Homoserine:NADP+ oxidoreductase (rxn01302_c), EC 1.1.1.3
   NADP + L-Homoserine <=> NADPH + H+ + L-Aspartate4-semialdehyde  (cytosol)
   Genes: 1598_._316_._peg_._1118 or 1598_._316_._peg_._1118

5. ATP:(R)-glycerate 3-phosphotransferase (rxn01102_c), EC 2.7.1.31
   ATP + Glycerate <=> ADP + H+ + 3-Phosphoglycerate  (cytosol)
   Genes: 1598_._316_._peg_._1461

6. ATP:L-homoserine O-phosphotransferase (rxn01300_c), EC 2.7.1.39
   ATP + L-Homoserine <=> ADP + H+ + O-Phospho-L-homoserine  (cytosol)
   Genes: 1598_._316_._peg_._1117

7. O-phospho-L-homoserine phosphate-lyase (adding water;L-threonine-forming) (rxn01069_c), EC 4.2.3.1, 4.2.99.2
   H2O + O-Phospho-L-homoserine => Phosphate + L-Threonine  (cytosol)
   Genes: 1598_._316_._peg_._1119

8. rxn12191 (rxn12191_c), EC 1.1.1.-, 1.1.1.1
   NADP + Choline <=> NADPH + H+ + Betaine aldehyde  (cytosol)
   Genes: 1598_._316_._peg_._1648 or 1598_._316_._peg_._1696 or 1598_._316_._peg_._2066 or 1598_._316_._peg_._256

9. choline dehydrogenase (rxn10770_c), EC 1.1.1.1
   NAD + Choline <=> NADH + H+ + Betaine aldehyde  (cytosol)
   Genes: 1598_._316_._peg_._1648 or 1598_._316_._peg_._1696 or 1598_._316_._peg_._2066 or 1598_._316_._peg_._256

10. L-cystathionine cysteine-lyase (deaminating; 2-oxobutanoate-forming) (rxn00742_c), EC 4.4.1.1
   H2O + Cystathionine => NH3 + L-Cysteine + 2-Oxobutyrate  (cytosol)
   Genes: 1598_._316_._peg_._225

11. L-serine hydro-lyase (adding hydrogen sulfide, L-cysteine-forming) (rxn05909_c), EC 4.2.1.22
   L-Serine + H+ + H2S <=> H2O + L-Cysteine  (cytosol)
   Genes: 1598_._316_._peg_._2015

12. L-serine ammonia-lyase (rxn00165_c), EC 4.2.1.13, 4.3.1.17, 4.3.1.19
   L-Serine => NH3 + Pyruvate  (cytosol)
   Genes: 1598_._316_._peg_._933 and 1598_._316_._peg_._934

13. 5,10-Methylenetetrahydrofolate:glycine hydroxymethyltransferase (rxn00692_c), EC 2.1.2.1
   H2O + Glycine + 5-10-Methylenetetrahydrofolate <=> L-Serine + Tetrahydrofolate  (cytosol)
   Genes: 1598_._316_._peg_._118

14. S-aminomethyldihydrolipoylprotein:(6S)-tetrahydrofolate aminomethyltransferase (ammonia-forming) (rxn06600_c), EC 2.1.2.10
   Tetrahydrofolate + S-Aminomethyldihydrolipoylprotein => NH3 + 5-10-Methylenetetrahydrofolate + Dihydrolipolprotein  (cytosol)
   Genes: 1598_._316_._peg_._1107

Genes: 1598_._316_._peg_._933, 1598_._316_._peg_._934, 1598_._316_._peg_._1469, 1598_._316_._peg_._1461, 1598_._316_._peg_._118, 1598_._316_._peg_._1118, 1598_._316_._peg_._1462, 1598_._316_._peg_._1117, 1598_._316_._peg_._1648, 1598_._316_._peg_._1696, 1598_._316_._peg_._2066, 1598_._316_._peg_._256, 1598_._316_._peg_._1119, 1598_._316_._peg_._2015, 1598_._316_._peg_._1107, 1598_._316_._peg_._225